SRR9220031.asm1 (Gibbons-Lab/2021_microbiome_course_data): Nitrogen metabolism
Organism: an organism or community that the file does not name
6 reactions and 3 genes.
The model file names no subsystems; reactions are grouped by the subsystem or pathway that their identifiers have in BiGG, VMH, KEGG or MetaCyc, so a group may be only a fragment of its pathway.

reaction | equation | compartment | EC | gene rule | PMID
ALLTN: Allantoinase | Allantoin + H2O → Allantoate + H+ | cytosol | 3.5.2.5 | - | -
H2CO3D: Carboxylic acid dissociation | CO2 + H2O ⇌ Carbonic acid | cytosol | - | k141_112_33 | -
NTRIR3pp: Nitrite Reductase (Ubiquinole-8, periplasm) | 2 H+ [periplasm] + Nitrite [periplasm] + 3 Ubiquinol-8 [cytosol] → 2 H2O [periplasm] + Ammonium [periplasm] + 3 Ubiquinone-8 [cytosol] | several | - | - | -
UGLYCH: Ureidoglycolate hydrolase | H2O + 2 H+ + (-)-Ureidoglycolate → CO2 + Glyoxylate + 2 Ammonium | cytosol | 3.5.1.116, 3.5.3.19 | - | -
GDH1: Glutamate dehydrogenase (NAD) | L-Glutamate + H2O + Nicotinamide adenine dinucleotide ⇌ 2-Oxoglutarate + 2 H+ + Nicotinamide adenine dinucleotide - reduced + Ammonia | cytosol | 1.4.1.2, 1.4.1.3, 1.4.1.4 | k141_112_19 | -
GLMS_syn: L-glutamate ferredoxin oxidoreductase | 2-Oxoglutarate + 2 Reduced ferredoxin + L-Glutamine + 2 H+ → 2 Oxidized ferredoxin + 2 L-Glutamate | cytosol | 1.4.7.1 | k141_87_24 | -

Genes: k141_112_19, k141_87_24, k141_112_33